A KEGG organism pathway
Organism: Galbibacter sp. BG1 (Prokaryotes > Bacteria > Bacteroidota > Galbibacter)
Projected from a reference pathway through KEGG orthologs, so not all of it need apply to this organism.
Only part of this genome's gene assignments is listed here.

[Reaction sequence 1]
1) D-Ribulose 5-phosphate => D-Arabinose 5-phosphate. D-Arabinose 5-phosphate <=> D-Ribulose 5-phosphate (R01530, EC 5.3.1.13). Catalysed by arabinose-5-phosphate isomerase: HX109_01160.
2) D-Arabinose 5-phosphate => 3-Deoxy-D-manno-octulosonate 8-phosphate. 3-Deoxy-D-manno-octulosonate 8-phosphate + Orthophosphate <=> Phosphoenolpyruvate + D-Arabinose 5-phosphate + H2O (R03254, EC 2.5.1.55). Catalysed by 2-dehydro-3-deoxyphosphooctonate aldolase (KDO 8-P synthase): kdsA (HX109_01915).
3) 3-Deoxy-D-manno-octulosonate 8-phosphate => 3-Deoxy-D-manno-octulosonate. 3-Deoxy-D-manno-octulosonate 8-phosphate + H2O <=> 3-Deoxy-D-manno-octulosonate + Orthophosphate (R03350, EC 3.1.3.45). Catalysed by 3-deoxy-D-manno-octulosonate 8-phosphate phosphatase (KDO 8-P phosphatase): HX109_14280.
4) 3-Deoxy-D-manno-octulosonate => CMP-3-deoxy-D-manno-octulosonate. CTP + 3-Deoxy-D-manno-octulosonate <=> Diphosphate + CMP-3-deoxy-D-manno-octulosonate (R03351, EC 2.7.7.38). Catalysed by 3-deoxy-manno-octulosonate cytidylyltransferase (CMP-KDO synthetase): kdsB (HX109_15820).

[Reaction sequence 2]
1) D-Glucose 1-phosphate => dTDP-glucose. dTTP + D-Glucose 1-phosphate <=> Diphosphate + dTDP-glucose (R02328, EC 2.7.7.24). Catalysed by glucose-1-phosphate thymidylyltransferase: HX109_06165, rfbA (HX109_10270).
2) dTDP-glucose => dTDP-4-oxo-6-deoxy-D-glucose. dTDP-glucose <=> dTDP-4-oxo-6-deoxy-D-glucose + H2O (R06513, EC 4.2.1.46). Catalysed by dTDP-glucose 4,6-dehydratase: HX109_02035, rfbB (HX109_10255).
3) dTDP-4-oxo-6-deoxy-D-glucose <=> dTDP-4-dehydro-beta-L-rhamnose (R06514, EC 5.1.3.13). Catalysed by dTDP-4-dehydrorhamnose 3,5-epimerase: rfbC (HX109_10370).
4) dTDP-4-dehydro-beta-L-rhamnose => dTDP-L-rhamnose. dTDP-L-rhamnose + NADP+ <=> dTDP-4-dehydro-beta-L-rhamnose + NADPH + H+ (R02777, EC 1.1.1.133). Catalysed by dTDP-4-dehydrorhamnose reductase: rfbD (HX109_12105).

[Reaction sequence 3]
1) D-Fructose 6-phosphate <=> D-Mannose 6-phosphate. D-Mannose 6-phosphate <=> D-Fructose 6-phosphate (R00772, EC 5.3.1.8). Catalysed by mannose-6-phosphate isomerase: HX109_08225.
2) D-Mannose 6-phosphate <=> D-Mannose 1-phosphate (R01818, EC 5.4.2.8). Catalysed by phosphomannomutase: glmM (HX109_15900).
3) D-Mannose 1-phosphate => GDP-mannose. GTP + D-Mannose 1-phosphate <=> Diphosphate + GDP-mannose (R00885, EC 2.7.7.13). Catalysed by mannose-1-phosphate guanylyltransferase: HX109_08735.

[Reaction sequence 4]
1) alpha-D-Galactose => alpha-D-Galactose 1-phosphate. ATP + alpha-D-Galactose <=> ADP + alpha-D-Galactose 1-phosphate (R01092, EC 2.7.1.6). Catalysed by galactokinase: galK (HX109_16140).
2) alpha-D-Galactose 1-phosphate => UDP-alpha-D-galactose. UDP-glucose + alpha-D-Galactose 1-phosphate <=> D-Glucose 1-phosphate + UDP-alpha-D-galactose (R00955, EC 2.7.7.12). Catalysed by UDPglucose--hexose-1-phosphate uridylyltransferase: HX109_16135.

[Reaction sequence 5]
1) UDP-glucose => UDP-glucuronate. UDP-glucose + H2O + 2 NAD+ <=> UDP-glucuronate + 2 NADH + 2 H+ (R00286, EC 1.1.1.22). Catalysed by UDPglucose 6-dehydrogenase: HX109_14915.
2) UDP-glucuronate <=> UDP-D-galacturonate (R01385, EC 5.1.3.6). Catalysed by UDP-glucuronate 4-epimerase: HX109_00370.

[Reaction sequence 6 (genes listed for only part of it)]
1) D-Fructose 6-phosphate => D-Glucosamine 6-phosphate. L-Glutamine + D-Fructose 6-phosphate <=> L-Glutamate + D-Glucosamine 6-phosphate (R00768, EC 2.6.1.16). Catalysed by glutamine---fructose-6-phosphate transaminase (isomerizing): glmS (HX109_04385).
2) D-Glucosamine 6-phosphate => alpha-D-Glucosamine 1-phosphate. Reaction R02060.
3) alpha-D-Glucosamine 1-phosphate => N-Acetyl-alpha-D-glucosamine 1-phosphate. Reaction R05332.
4) N-Acetyl-alpha-D-glucosamine 1-phosphate => UDP-N-acetyl-alpha-D-glucosamine. Reaction R00416.
5) UDP-N-acetyl-alpha-D-glucosamine => UDP-N-acetyl-3-(1-carboxyvinyl)-D-glucosamine. Phosphoenolpyruvate + UDP-N-acetyl-alpha-D-glucosamine <=> UDP-N-acetyl-3-(1-carboxyvinyl)-D-glucosamine + Orthophosphate (R00660, EC 2.5.1.7). Catalysed by UDP-N-acetylglucosamine 1-carboxyvinyltransferase: murA (HX109_11920).
6) UDP-N-acetyl-3-(1-carboxyvinyl)-D-glucosamine => UDP-N-acetylmuramate. UDP-N-acetylmuramate + NAD+ <=> UDP-N-acetyl-3-(1-carboxyvinyl)-D-glucosamine + NADH + H+ (R03191, EC 1.3.1.98). Catalysed by UDP-N-acetylmuramate dehydrogenase: murB (HX109_02585). Alternatively: UDP-N-acetylmuramate + NADP+ <=> UDP-N-acetyl-3-(1-carboxyvinyl)-D-glucosamine + NADPH + H+ (R03192, EC 1.3.1.98). Catalysed by UDP-N-acetylmuramate dehydrogenase: murB.

[Reaction sequence 7 (genes listed for only part of it)]
1) UDP-N-acetyl-alpha-D-glucosamine => UDP-N-acetyl-2-amino-2-deoxy-D-glucuronate. UDP-N-acetyl-alpha-D-glucosamine + 2 NAD+ + H2O <=> UDP-N-acetyl-2-amino-2-deoxy-D-glucuronate + 2 NADH + 2 H+ (R00421, EC 1.1.1.136). Catalysed by UDP-N-acetyl-D-glucosamine/UDP-N-acetyl-D-galactosamine dehydrogenase: HX109_10250, HX109_12610.
2) UDP-N-acetyl-2-amino-2-deoxy-D-glucuronate => UDP-2-acetamido-2-deoxy-alpha-D-ribo-hex-3-uluronate. UDP-N-acetyl-2-amino-2-deoxy-D-glucuronate + NAD+ <=> UDP-2-acetamido-2-deoxy-alpha-D-ribo-hex-3-uluronate + NADH + H+ (R10140, EC 1.1.1.335). Catalysed by UDP-N-acetyl-2-amino-2-deoxyglucuronate dehydrogenase: HX109_12625; UDP-N-acetyl-2-amino-2-deoxyglucuronate dehydrogenase: HX109_13045.
3) UDP-2-acetamido-2-deoxy-alpha-D-ribo-hex-3-uluronate => UDP-2-acetamido-3-amino-2,3-dideoxy-alpha-D-glucuronate. UDP-2-acetamido-2-deoxy-alpha-D-ribo-hex-3-uluronate + L-Glutamate <=> UDP-2-acetamido-3-amino-2,3-dideoxy-alpha-D-glucuronate + 2-Oxoglutarate (R10141, EC 2.6.1.98). Catalysed by UDP-2-acetamido-2-deoxy-ribo-hexuluronate aminotransferase: HX109_03895, HX109_12620.
4) UDP-2-acetamido-3-amino-2,3-dideoxy-alpha-D-glucuronate => UDP-2,3-diacetamido-2,3-dideoxy-alpha-D-glucuronate. Acetyl-CoA + UDP-2-acetamido-3-amino-2,3-dideoxy-alpha-D-glucuronate <=> CoA + UDP-2,3-diacetamido-2,3-dideoxy-alpha-D-glucuronate (R10100, EC 2.3.1.201). Catalysed by UDP-2-acetamido-3-amino-2,3-dideoxy-glucuronate N-acetyltransferase: HX109_12615.
5) UDP-2,3-diacetamido-2,3-dideoxy-alpha-D-glucuronate => UDP-2,3-diacetamido-2,3-dideoxy-alpha-D-mannuronate. Reaction R09600.

[Reaction sequence 8 (genes listed for only part of it)]
1) alpha-D-Glucose => alpha-D-Glucose 6-phosphate. Polyphosphate + alpha-D-Glucose <=> Polyphosphate + alpha-D-Glucose 6-phosphate (R02189, EC 2.7.1.63). Catalysed by polyphosphate glucokinase: HX109_01900.
2) alpha-D-Glucose 6-phosphate => D-Glucose 1-phosphate. D-Glucose 1-phosphate <=> alpha-D-Glucose 6-phosphate (R00959, EC 5.4.2.2). Catalysed by phosphoglucomutase: HX109_11550.
3) D-Glucose 1-phosphate => UDP-glucose. Reaction R00289.

[Further reactions]
  Sedoheptulose 7-phosphate <=> D-glycero-beta-D-manno-Heptose 7-phosphate (R05645, EC 5.3.1.28). Catalysed by D-sedoheptulose 7-phosphate isomerase: lpcA (HX109_11825).
  Sedoheptulose 7-phosphate <=> D-glycero-alpha-D-manno-Heptose 7-phosphate (R09769, EC 5.3.1.28). Catalysed by D-sedoheptulose 7-phosphate isomerase: lpcA.
  UDP-N-acetyl-D-galactosamine => UDP-N-acetyl-D-galactosaminuronic acid. UDP-N-acetyl-D-galactosamine + 2 NAD+ + H2O <=> UDP-N-acetyl-D-galactosaminuronic acid + 2 NADH + 2 H+ (R06894, EC 1.1.1.-). Catalysed by UDP-N-acetyl-D-glucosamine/UDP-N-acetyl-D-galactosamine dehydrogenase: HX109_10250, HX109_12610.
  1,6-Anhydro-N-acetyl-beta-muramate => N-Acetylmuramic acid 6-phosphate. ATP + 1,6-Anhydro-N-acetyl-beta-muramate + H2O <=> ADP + N-Acetylmuramic acid 6-phosphate (R12755, EC 2.7.1.170). Catalysed by anhydro-N-acetylmuramic acid kinase: HX109_08295.
  UDP-N-acetyl-D-mannosamine => UDP-N-acetyl-D-mannosaminouronate. UDP-N-acetyl-D-mannosamine + 2 NAD+ + H2O <=> UDP-N-acetyl-D-mannosaminouronate + 2 NADH + 2 H+ (R03317, EC 1.1.1.336). Catalysed by UDP-N-acetyl-D-mannosaminuronic acid dehydrogenase: wecC (HX109_12605).
  UDP-glucose <=> UDP-alpha-D-galactose (R00291, EC 5.1.3.2). Catalysed by UDP-glucose 4-epimerase: galE (HX109_03900).
  alpha-D-Glucose 6-phosphate <=> D-Fructose 6-phosphate (R13199, EC 5.3.1.9). Catalysed by glucose-6-phosphate isomerase: pgi (HX109_07265).
  D-Fructose => D-Fructose 6-phosphate. ATP + D-Fructose <=> ADP + D-Fructose 6-phosphate (R00760, EC 2.7.1.4). Catalysed by fructokinase: HX109_06990, HX109_11820.

The pathway described above: Biosynthesis of nucleotide sugars - Galbibacter sp. BG1
KEGG pathway gaa01250
Class: Pathway map

[Modules complete in this genome]
  CMP-KDO biosynthesis, ribulose-5P => CMP-KDO (M00063)
  UDP-Gal biosynthesis, Gal => UDP-Gal (M00554)
  dTDP-L-Rha biosynthesis, Glc-1P => dTDP-L-Rha (M00793)
  UDP-GlcA/GalA biosynthesis, UDP-Glc => UDP-GlcA => UDP-GalA (M00999)
  GDP-Man biosynthesis, Fru-6P => GDP-Man (M01000)
